Nucleotide salvage pathway in Bacillus cereus BAG3X2 1
Subsystem of AGORA2 Bacillus cereus BAG3X2 1, a genome-scale metabolic model of Bacillus cereus BAG3X2 1, version 2.01. It holds 4 reactions and 7 genes.

reaction | equation | compartment | EC | gene rule | PMID
ADPT: Adenine Phosphoribosyltransferase | Adenine + 5-Phospho-alpha-D-ribose 1-diphosphate -> AMP + Diphosphate | cytosol | 2.4.2.7, 2.4.2.8 | WP_000346222.1 or IE3_RS05845 | -
GUAPRT: Guanine Phosphoribosyltransferase | Guanine + 5-Phospho-alpha-D-ribose 1-diphosphate -> GMP + Diphosphate | cytosol | 2.4.2.22, 2.4.2.7, 2.4.2.8 | IE3_RS00070 or IE3_RS03790 | -
HXPRT: Hypoxanthine Phosphoribosyltransferase (Hypoxanthine) | Hypoxanthine + 5-Phospho-alpha-D-ribose 1-diphosphate -> IMP + Diphosphate | cytosol | 2.4.2.8 | IE3_RS03790 or IE3_RS00070 | -
UPPRT: uracil phosphoribosyltransferase | 5-Phospho-alpha-D-ribose 1-diphosphate + uracil -> Diphosphate + UMP | cytosol | 2.4.2.9 | IE3_RS08455 and (IE3_RS01280 or WP_000517536.1 or IE3_RS08455) | -